One subsystem of Path2Models BMID000000142436, a genome-scale metabolic model of Liberibacter crescens (strain BT-1): 48 reactions and 41 genes.
The model assigns no subsystems; reactions are grouped by the KEGG pathway of their KEGG reaction, so a group may be only a fragment of its pathway. Arrows are two-way because the pipeline did not curate directions.

- pyruvate + ATP ⇌ H(+) + ADP + phosphoenolpyruvate in the intracellular. ATP:pyruvate 2-O-phosphotransferase (EC 2.7.1.40), encoded by B488_01270 or B488_02460.
- H(+) + pyruvate + GTP ⇌ H(+) + GDP(2-) + phosphoenolpyruvate in the intracellular. GTP:pyruvate 2-O-phosphotransferase (EC 2.7.1.40), encoded by B488_01270 or B488_02460.
- thioredoxin + GDP(2-) ⇌ thioredoxin disulfide + H2O + dGDP in the intracellular. 2'-Deoxyguanosine 5'-diphosphate:oxidized-thioredoxin 2'-oxidoreductase (EC 1.17.4.1), encoded by B488_03570 or B488_03580.
- dGDP + ADP ⇌ ATP + dGMP(2-) in the intracellular. ATP:dGMP phosphotransferase (EC 2.7.4.12, 2.7.4.8), encoded by B488_10080.
- H2O + dGTP(3-) ⇌ H(+) + diphosphate(3-) + dGMP(2-) in the intracellular. 2'-Deoxyguanosine 5'-triphosphate diphosphohydrolase (EC 3.5.4.25, 3.6.1.-, 3.6.1.19, 3.6.1.23, 3.6.1.55, 3.6.1.56), encoded by B488_11950.
- H2O + L-glutamine zwitterion + 5-phosphoribosyl diphosphate ⇌ diphosphate(3-) + 5-phosphonato-D-ribosylaminium(1-) + L-glutamate in the intracellular. 5-phosphoribosylamine:diphosphate phospho-alpha-D-ribosyltransferase (glutamate-amidating) (EC 2.4.2.14), encoded by B488_03130.
- H2O + 5'-xanthylate(2-) + ATP + L-glutamine zwitterion ⇌ 2 H(+) + diphosphate(3-) + GMP(3-) + AMP + L-glutamate in the intracellular. Xanthosine-5'-phosphate:L-glutamine amido-ligase (AMP-forming) (EC 6.3.4.1, 6.3.5.2), encoded by B488_01750.
- H2O + ATP + L-glutamine zwitterion + N(2)-formyl-N(1)-(5-phospho-D-ribosyl)glycinamide(2-) ⇌ H(+) + 2-(Formamido)-N1-(5-prime-phosphoribosyl)acetamidine + ADP + L-glutamate + phosphate in the intracellular. 5'-Phosphoribosylformylglycinamide:L-glutamine amido-ligase (ADP-forming) (EC 6.3.5.3), encoded by B488_05310 or B488_05330 or B488_05340.
- H(+) + ATP + 2-(Formamido)-N1-(5-prime-phosphoribosyl)acetamidine ⇌ H(+) + 5-amino-1-(5-phosphonato-D-ribosyl)imidazol-3-ium + ADP + phosphate in the intracellular. 2-(Formamido)-N1-(5-phosphoribosyl)acetamidine cyclo-ligase (ADP-forming) (EC 6.3.3.1), encoded by B488_10730.
- 2 H(+) + 5-carboxylatoamino-1-(5-O-phosphonato-D-ribosyl)imidazole(3-) + ADP + phosphate ⇌ ATP + 5-amino-1-(5-phosphonato-D-ribosyl)imidazol-3-ium + bicarbonate in the intracellular. 5-amino-1-(5-phospho-D-ribosyl)imidazole:carbon-dioxide ligase (ADP-forming) (EC 6.3.4.18), encoded by B488_08640.
- 2 H(+) + diphosphate(3-) + GMP(3-) + AMP ⇌ NH4(+) + 5'-xanthylate(2-) + ATP in the intracellular. Xanthosine-5'-phosphate:ammonia ligase (AMP-forming) (EC 6.3.4.1, 6.3.5.2), encoded by B488_01750.
- H(+) + NADH(2-) + 5'-xanthylate(2-) ⇌ IMP(2-) + H2O + NAD(+) in the intracellular. IMP:NAD+ oxidoreductase (EC 1.1.1.205), encoded by B488_10380.
- H(+) + IMP(2-) + L-aspartate(1-) + GTP ⇌ 2 H(+) + GDP(2-) + N(6)-(1,2-dicarboxylatoethyl)-AMP(4-) + phosphate in the intracellular. IMP:L-aspartate ligase (GDP-forming) (EC 6.3.4.4), encoded by B488_11750.
- AMP + fumarate(2-) ⇌ N(6)-(1,2-dicarboxylatoethyl)-AMP(4-) in the intracellular. N6-(1,2-dicarboxyethyl)AMP AMP-lyase (fumarate-forming) (EC 4.3.2.2), encoded by B488_05360.
- H(+) + GMP(3-) + ATP ⇌ GDP(2-) + ADP in the intracellular. ATP:GMP phosphotransferase (EC 2.7.4.8), encoded by B488_10080.
- A 3'-phosphopolynucleotide + phosphate ⇌ GDP(2-) + A 3'-phosphopolynucleotide in the intracellular. polyribonucleotide:phosphate guanylyltransferase (EC 2.7.7.8), encoded by B488_00350.
- A 3'-phosphopolynucleotide + phosphate ⇌ A 3'-phosphopolynucleotide + ADP in the intracellular. polyribonucleotide:phosphate adenylyltransferase (EC 2.7.7.8), encoded by B488_00350.
- ATP + A 3'-phosphopolynucleotide ⇌ diphosphate(3-) + A 3'-phosphopolynucleotide in the intracellular. ATP:polynucleotide adenylyltransferase (EC 2.7.7.19, 2.7.7.48, 2.7.7.6), encoded by B488_04340 or B488_06940 or B488_08430 or B488_08440.
- A 3'-phosphopolynucleotide + GTP ⇌ diphosphate(3-) + A 3'-phosphopolynucleotide in the intracellular. GTP:RNA guanylyltransferase (DNA-directed) (EC 2.7.7.48, 2.7.7.6), encoded by B488_04340 or B488_06940 or B488_08430 or B488_08440.
- diphosphate(3-) + DNA ⇌ dATP + DNA in the intracellular. Deoxyadenosine 5'-triphosphate:DNA deoxynucleotidyltransferase (DNA-directed) (EC 2.7.7.7), encoded by B488_00050 or B488_00570 or B488_01140 or B488_02450 or B488_05740 or B488_08020 or B488_09330 or B488_13720.
- ATP + dADP ⇌ dATP + ADP in the intracellular. ATP:dADP phosphotransferase (EC 2.7.4.6), encoded by B488_02460 or B488_01270.
- pyruvate + dATP ⇌ H(+) + dADP + phosphoenolpyruvate in the intracellular. dATP:pyruvate 2-O-phosphotransferase (EC 2.7.1.40), encoded by B488_01270 or B488_02460.
- thioredoxin + ADP ⇌ thioredoxin disulfide + H2O + dADP in the intracellular. 2'-Deoxyadenosine 5'-diphosphate:oxidized-thioredoxin 2'-oxidoreductase (EC 1.17.4.1), encoded by B488_03570 or B488_03580.
- dADP + ADP ⇌ ATP + dAMP in the intracellular. ATP:dAMP phosphotransferase (EC 2.7.4.11, 2.7.4.3), encoded by B488_04310.
- pyruvate + dGTP(3-) ⇌ H(+) + dGDP + phosphoenolpyruvate in the intracellular. dGTP:pyruvate 2-O-phosphotransferase (EC 2.7.1.40), encoded by B488_01270 or B488_02460.
- H(+) + ATP + dGDP ⇌ dGTP(3-) + ADP in the intracellular. ATP:dGDP phosphotransferase (EC 2.7.4.6), encoded by B488_02460 or B488_01270.
- diphosphate(3-) + DNA ⇌ dGTP(3-) + DNA in the intracellular. Deoxyguanosine 5'-triphosphate:DNA deoxynucleotidyltransferase (DNA-directed) (EC 2.7.7.7), encoded by B488_00050 or B488_00570 or B488_01140 or B488_02450 or B488_05740 or B488_08020 or B488_09330 or B488_13720.
- H2O + dGTP(3-) ⇌ H(+) + triphosphate(4-) + 2'-deoxyguanosine in the intracellular. dGTP triphosphohydrolase (EC 3.1.5.1), encoded by B488_09640.
- H2O + ITP(3-) ⇌ H(+) + diphosphate(3-) + IMP(2-) in the intracellular. Inosine 5'-triphosphate pyrophosphohydrolase (EC 3.6.1.-, 3.6.1.19, 3.6.1.8), encoded by B488_11950.
- IMP(2-) + H2O ⇌ 5-formamido-1-(5-phospho-D-ribosyl)imidazole-4-carboxamide(2-) in the intracellular. IMP 1,2-hydrolase (decyclizing) (EC 2.1.2.3, 3.5.4.10), encoded by B488_12320.
- 10-formyltetrahydrofolate(2-) + 5-amino-1-(5-phospho-D-ribosyl)imidazole-4-carboxamide(2-) ⇌ 5-formamido-1-(5-phospho-D-ribosyl)imidazole-4-carboxamide(2-) + (6S)-5,6,7,8-tetrahydrofolate in the intracellular. 10-Formyltetrahydrofolate:5'-phosphoribosyl-5-amino-4-imidazolecarboxamide formyltransferase (EC 2.1.2.3), encoded by B488_12320 or B488_10740.
- ATP + 5-amino-1-(5-phospho-D-ribosyl)imidazole-4-carboxamide(2-) + formate ⇌ 5-formamido-1-(5-phospho-D-ribosyl)imidazole-4-carboxamide(2-) + ADP + phosphate in the intracellular. 5-formaminoimidazole-4-carboxamide-1-beta-D-ribofuranosyl 5'-monophosphate synthetase (EC 6.3.4.-), encoded by B488_12320.
- H(+) + N(2)-formyl-N(1)-(5-phospho-D-ribosyl)glycinamide(2-) + (6S)-5,6,7,8-tetrahydrofolate ⇌ 10-formyltetrahydrofolate(2-) + N(1)-(5-phospho-D-ribosyl)glycinamide(1-) in the intracellular. 10-Formyltetrahydrofolate:5'-phosphoribosylglycinamide formyltransferase (EC 2.1.2.2), encoded by B488_10740 or B488_12320.
- H(+) + N(1)-(5-phospho-D-ribosyl)glycinamide(1-) + ADP + phosphate ⇌ glycine + ATP + 5-phosphonato-D-ribosylaminium(1-) in the intracellular. 5-Phospho-D-ribosylamine:glycine ligase (ADP-forming) (EC 6.3.4.13), encoded by B488_08180.
- H2O + GTP ⇌ H(+) + diphosphate(3-) + GMP(3-) in the intracellular. GTP diphosphohydrolase (diphosphate-forming) (EC 3.5.4.25, 3.6.1.19, 3.6.1.55, 3.6.1.8, 3.6.1.9), encoded by B488_11950.
- H(+) + diphosphate(3-) + 5'-xanthylate(2-) ⇌ XTP(3-) + H2O in the intracellular. XTP pyrophosphohydrolase (EC 3.6.1.-, 3.6.1.19), encoded by B488_11950.
- dITP + H2O ⇌ H(+) + diphosphate(3-) + dIMP in the intracellular. 2'-Deoxyinosine-5'-triphosphate pyrophosphohydrolase (EC 3.6.1.-, 3.6.1.19), encoded by B488_11950.
- H(+) + GTP + ADP ⇌ ATP + GDP(2-) in the intracellular. ATP:GDP phosphotransferase (EC 2.7.4.6, 2.7.4.8), encoded by B488_02460 or B488_01270.
- H(+) + AMP + 5-phosphoribosyl diphosphate ⇌ ATP + D-ribose 5-phosphate in the intracellular. ATP:D-ribose-5-phosphate diphosphotransferase (EC 2.7.6.1), encoded by B488_12360.
- alpha-D-ribose 1-phosphate(2-) ⇌ D-ribose 5-phosphate in the intracellular. D-Ribose 1,5-phosphomutase (EC 5.4.2.2, 5.4.2.7), encoded by B488_06740.
- (2S)-2-[5-amino-1-(5-O-phosphonato-beta-D-ribosyl)imidazole-4-carboxamido]succinate ⇌ 5-amino-1-(5-phospho-D-ribosyl)imidazole-4-carboxamide(2-) + fumarate(2-) in the intracellular. 1-(5'-Phosphoribosyl)-5-amino-4-(N-succinocarboxamide)-imidazole AMP-lyase (EC 4.3.2.2), encoded by B488_05360.
- H(+) + (2S)-2-[5-amino-1-(5-O-phosphonato-beta-D-ribosyl)imidazole-4-carboxamido]succinate + ADP + phosphate ⇌ ATP + L-aspartate(1-) + 5-amino-1-(5-phosphonato-D-ribosyl)imidazole-4-carboxylate in the intracellular. 1-(5-Phosphoribosyl)-5-amino-4-carboxyimidazole:L-aspartate ligase (ADP-forming) (EC 6.3.2.6), encoded by B488_05350 or B488_09850.
- 5-amino-1-(5-phosphonato-D-ribosyl)imidazole-4-carboxylate ⇌ 5-carboxylatoamino-1-(5-O-phosphonato-D-ribosyl)imidazole(3-) in the intracellular. 5-carboxyamino-1-(5-phospho-D-ribosyl)imidazole carboxymutase (EC 5.4.99.18), encoded by B488_08630.
- ATP + ADP ⇌ ATP + ADP in the intracellular. ATP:ADP phosphatransferase (EC 2.4.2.12, 2.7.4.6, 3.6.4.10), encoded by B488_02460 or B488_01270.
- AMP + ATP ⇌ 2 ADP in the intracellular. ATP:AMP phosphotransferase (EC 2.7.4.3), encoded by B488_04310.
- H(+) + ATP + IDP ⇌ ITP(3-) + ADP in the intracellular. ATP:IDP phosphotransferase (EC 2.7.4.6), encoded by B488_02460.
- 2 H(+) + guanosine 3',5'-bis(diphosphate) + phosphate ⇌ H(+) + guanosine 3'-diphosphate 5'-triphosphate + H2O in the intracellular. guanosine 3'-diphosphate 5'-triphosphate 5'-phosphohydrolase (EC 3.6.1.11, 3.6.1.40), encoded by B488_10590 or B488_10700.
- dIDP + ATP ⇌ dITP + ADP in the intracellular. ATP:dIDP phosphotransferase (EC 2.7.4.6), encoded by B488_02460.

Genes: B488_01270, B488_02460, B488_12360, B488_06740, B488_03570, B488_03580, B488_03130, B488_08180, B488_10740, B488_12320, B488_10730, B488_05360, B488_05350, B488_09850, B488_00350, B488_04340, B488_06940, B488_08430, B488_08440, B488_00050, B488_00570, B488_01140, B488_02450, B488_05740, B488_08020, B488_09330, B488_13720, B488_04310, B488_11750, B488_10380, B488_01750, B488_10080, B488_10590, B488_10700, B488_05310, B488_05330, B488_05340, B488_11950, B488_09640, B488_08640, B488_08630

Subsystem: Purine metabolism